metacyc_16_0_correct_with_REVERSE (sthiele/pyasp): fatty acid alpha-oxidation I
Organism: an organism or community that the file does not name
4 reactions.
The model file names no subsystems; reactions are grouped by the subsystem or pathway that their identifiers have in BiGG, VMH, KEGG or MetaCyc, so a group may be only a fragment of its pathway.

reaction | equation | compartment | EC | gene rule | PMID
RXN-4121 | a 2,3,4-saturated fatty acid: + oxygen: O2 -> a 2(R)-hydroperoxy fatty acid: | CCO-CYTOSOL | - | - | -
RXN-4122 | a 2(R)-hydroperoxy fatty acid: + H+: H -> a fatty aldehyde: + CO2: CO2 + H2O: H2O | CCO-CYTOSOL | - | - | -
RXN-4142: aldehyde dehydrogenase (decanal, NAD) | a fatty aldehyde: + NAD+: C21H26N7O14P2 + H2O: H2O -> a fatty acid: + NADH: C21H27N7O14P2 + H+: H | CCO-CYTOSOL | - | - | -
RXN-4141 | a 2(R)-hydroperoxy fatty acid: -> a 2(R)-hydroxy fatty acid: | CCO-CYTOSOL | - | - | -